Arginine and proline metabolism in Helicobacter pylori Hp P 13
Subsystem of AGORA2 Helicobacter pylori Hp P 13, a genome-scale metabolic model of Helicobacter pylori Hp P 13, version 2.01. It holds 22 reactions and 31 genes.
Reactions are grouped by the subsystem they have in other AGORA2 strains.

1. 1-Pyrroline-4-hydroxy-2-carboxylate aminohydrolase (decyclizing), EC 3.5.4.22
   1-Pyrroline-4-hydroxy-2-carboxylate + H2O + H+ ⇌ 2,5-Dioxopentanoate + Ammonium  (cytoplasm)
   Genes: DV49_RS10670

2. 5-deoxyadenosine nuclosidase
   5-Deoxyadenosine + H2O → 5-deoxyribose + Adenine  (cytoplasm)

3. N-acetylornithine carbamoyltransferase, EC 2.1.3.9
   N(2)-acetyl-L-ornithine + Carbamoyl phosphate → N-Acetyl-L-citrulline + phosphate  (cytoplasm)
   Genes: WP_001239847.1 or DV49_RS05220

4. Adenosylmethionine Decarboxylase, EC 4.1.1.50
   S-Adenosyl-L-methionine + H+ → S-Adenosylmethioninamine + CO2  (cytoplasm)

5. amidase, EC 3.5.1.4
   4-Guanidinobutanamide + H2O → 4-Guanidinobutanoate + Ammonium  (cytoplasm)
   Genes: DV49_RS04925

6. L-Arginine:glycine amidinotransferase
   4-Aminobutanoate + L-arginine ⇌ 4-Guanidinobutanoate + Ornithine  (cytoplasm)
   Genes: DV49_RS10625 or WP_001155114.1

7. ornithine transaminase, EC 2.6.1.13
   2-Oxoglutarate + Ornithine → L-Glutamate 5-semialdehyde + L-glutamate  (cytoplasm)

8. amidase, EC 3.5.1.4
   H2O + 2-Phenylacetamide → Ammonium + phenylacetate  (cytoplasm)
   Genes: DV49_RS04925

9. amidase, EC 3.5.1.4
   Acetamide + H2O → Acetate + Ammonium  (cytoplasm)
   Genes: DV49_RS04925

10. amidase, EC 3.5.1.4
   Acrylamide + H2O → acrylate + Ammonium  (cytoplasm)
   Genes: DV49_RS04925

11. arginine decarboxylase, EC 4.1.1.19
   L-arginine + H+ → agmatinium(2+) + CO2  (cytoplasm)
   Genes: DV49_RS06195 or WP_001158585.1

12. Agmantine deiminase, EC 3.5.3.12
   agmatinium(2+) + H2O → N-Carbamoylputrescine + Ammonium  (cytoplasm)
   Genes: DV49_RS03685 or WP_000827179.1

13. Creatinine iminohydrolase
   creatinine + H2O + H+ ⇌ N-Methylhydantoin + Ammonium  (cytoplasm)
   Genes: DV49_RS07900 or DV49_RS07890 or WP_000825019.1

14. L-Erythro-4-Hydroxyglutamate:2-Oxoglutarate Aminotransferase, EC 2.6.1.1
   2-Oxoglutarate + erythro-4-hydroxy-L-glutamate(1-) → 4-hydroxy-2-oxoglutarate(2-) + L-glutamate  (cytoplasm)
   Genes: DV49_RS07255 or WP_001147065.1

15. 2-dehydro-3-deoxy-phosphogluconate aldolase, EC 4.1.2.14
   4-hydroxy-2-oxoglutarate(2-) ⇌ glyoxylate + Pyruvate  (cytoplasm)
   Genes: (DV49_RS05835 and DV49_RS05835) or DV49_RS05835

16. gamma-glutamyl-gamma aminobutyric acid dehydrogenase, EC 1.2.1.-
   gamma-glutamyl-gamma-butyraldehyde + H2O + NADP+ ⇌ gamma-glutamyl-gamma aminobutyric acid + 2 H+ + NADPH  (cytoplasm)
   Genes: DV49_RS09400 or WP_000860971.1

17. Gamma-glutamyl-gamma aminobutyric acid dehydrogenase, NAD, EC 1.2.1.-
   gamma-glutamyl-gamma-butyraldehyde + H2O + NAD+ ⇌ gamma-glutamyl-gamma aminobutyric acid + 2 H+ + NADH  (cytoplasm)
   Genes: WP_000860971.1 or DV49_RS09400

18. Glutathionylspermidine synthetase, EC 6.3.1.8
   ATP + Reduced glutathione + Spermidine → ADP + Glutathionylspermidine + H+ + phosphate  (cytoplasm)
   Genes: WP_001197131.1

19. methylthioadenosine nucleosidase, EC 3.2.2.16
   5-Methylthioadenosine + H2O → 5-Methylthio-D-ribose + Adenine  (cytoplasm)

20. L-ProlineNADP+ 5-oxidoreductase, EC 1.5.1.2
   NADP+ + L-proline ⇌ 1-Pyrroline-5-carboxylate + 2 H+ + NADPH  (cytoplasm)
   Genes: DV49_RS09250 or WP_000404560.1

21. L-ProlineNAD+ 5-Oxidoreductase, EC 1.5.1.2, 1.5.99.8
   NAD+ + L-proline → 1-Pyrroline-5-carboxylate + 2 H+ + NADH  (cytoplasm)
   Genes: WP_000404560.1 or DV49_RS09250

22. urease, EC 3.5.1.5
   H2O + 2 H+ + Urea → CO2 + 2 Ammonium  (cytoplasm)
   Genes: (DV49_RS03815 and DV49_RS03820 and DV49_RS03820) or ((DV49_RS03795 or WP_000238762.1) and DV49_RS03790 and (DV49_RS03800 or WP_000357454.1) and (DV49_RS03805 or WP_000583090.1)) or DV49_RS07665